# RNA polymerase - Brucella canis Oliveri
KEGG pathway bol03020
Organism: Brucella canis Oliveri (Prokaryotes > Bacteria > Alphaproteobacteria > Brucella)
Genes are placed on KEGG's reference pathway by orthology. The organism may not use every step.
Class: Genetic Information Processing > Transcription

## Genes
  rpoB (BCOUA_I1243): rpoB [K03043; EC 2.7.7.6]
  rpoC (BCOUA_I1242): rpoC [K03046; EC 2.7.7.6]
  rpoA (BCOUA_I1209): rpoA [K03040; EC 2.7.7.6]
  rpoZ (BCOUA_I0651): rpoZ [K03060; EC 2.7.7.6]
